One subsystem of Hyphomicrobium-nitrativorans (paromita98/RECONSTRUCTION-OF-GENOME-SCALE-METABOLIC-MODEL), a genome-scale metabolic model of Hyphomicrobium nitrativorans: 71 reactions and 17 genes.

1. L-Leucine:2-oxoglutarate aminotransferase, EC 2.6.1.42
   2-Oxoglutarate + L-Leucine <=> L-Glutamate + 4MOP  (cytosol)
   Genes: NC_022997_1_3575948_3575118

2. L-Valine:2-oxoglutarate aminotransferase, EC 2.6.1.42
   2-Oxoglutarate + L-Valine <=> L-Glutamate + 3-Methyl-2-oxobutanoate  (cytosol)
   Genes: NC_022997_1_3575948_3575118

3. L-Isoleucine:2-oxoglutarate aminotransferase, EC 2.6.1.42
   2-Oxoglutarate + L-Isoleucine <=> L-Glutamate + 3MOP  (cytosol)
   Genes: NC_022997_1_3575948_3575118

4. (S)-3-methyl-2-oxopentanoate:NAD+ 2-oxidoreductase (CoA-methylbutanoylating), EC 1.2.1.25
   NAD + CoA + 3MOP => CO2 + NADH + 2-Methylbutyryl-CoA  (cytosol)
   Genes: NC_022997_1_305514_306509

5. 3-methyl-2-oxobutanoate:NAD+ oxidoreductase (CoA-mehtylpropanoylating), EC 1.2.1.25
   NAD + CoA + 3-Methyl-2-oxobutanoate => CO2 + NADH + Isobutyryl-CoA  (cytosol)
   Genes: NC_022997_1_305514_306509

6. 4-methyl-2-oxopentanoate:NAD+ oxidoreductase (CoA-mehtylpropanoylating), EC 1.2.1.25
   NAD + CoA + 4MOP => CO2 + NADH + Isovaleryl-CoA  (cytosol)
   Genes: NC_022997_1_305514_306509

7. Dodecanoyl-[acyl-carrier protein]:malonyl-CoA C-acyltransferase(decarboxylating, oxoacyl- and enoyl-reducing), EC 1.3.1.9
   H+ + NADH + (2E)-Dodecenoyl-[acp] => NAD + Dodecanoyl-ACP  (cytosol)
   Genes: NC_022997_1_1718990_1718232 or NC_022997_1_199452_198685 or NC_022997_1_2238849_2237194

8. dodecanoyl-[acyl-carrier-protein]:malonyl-[acyl-carrier-protein] C-acyltransferase (decarboxylating), EC 2.3.1.179, 2.3.1.41
   H+ + Dodecanoyl-ACP + Malonyl-acyl-carrierprotein- => CO2 + 3-oxotetradecanoyl-acp + ACP  (cytosol)
   Genes: NC_022997_1_123013_123939 or NC_022997_1_1534510_1533278 or NC_022997_1_1538141_1536915 or NC_022997_1_200861_199635 or NC_022997_1_2238849_2237194 or NC_022997_1_2355438_2354185 or NC_022997_1_2397655_2396450 or NC_022997_1_3538040_3537075 or NC_022997_1_964286_963027

9. (3R)-3-Hydroxytetradecanoyl-[acyl-carrier-protein]:NADP+ oxidoreductase, EC 1.1.1.100
   NADP + HMA <=> H+ + NADPH + 3-oxotetradecanoyl-acp  (cytosol)
   Genes: NC_022997_1_2238849_2237194 or NC_022997_1_2357019_2356279

10. Dodecanoyl-[acyl-carrier-protein] hydrolase, EC 3.1.2.21
   H2O + Dodecanoyl-ACP => H+ + ACP + ddca  (cytosol)
   Genes: NC_022997_1_1657928_1660060 or NC_022997_1_739528_737252

11. (3R)-3-Hydroxybutanoyl-[acyl-carrier-protein] hydro-lyase, EC 4.2.1.59, 4.2.1.58, 4.2.1.60, 4.2.1.61
   (R)-3-Hydroxybutanoyl-[acyl-carrier protein] => H2O + But-2-enoyl-[acyl-carrier protein]  (cytosol)
   Genes: NC_022997_1_201455_200946

12. Butyryl-[acyl-carrier protein]:malonyl-CoA C-acyltransferase(decarboxylating, oxoacyl- and enoyl-reducing), EC 1.3.1.9
   H+ + NADH + But-2-enoyl-[acyl-carrier protein] => NAD + Butyryl-ACP  (cytosol)
   Genes: NC_022997_1_1718990_1718232 or NC_022997_1_199452_198685 or NC_022997_1_2238849_2237194

13. butyryl-[acyl-carrier protein]:malonyl-[acyl-carrier-protein] C-acyltransferase (decarboxylating), EC 2.3.1.179, 2.3.1.41
   H+ + Butyryl-ACP + Malonyl-acyl-carrierprotein- => CO2 + 3-Oxohexanoyl-[acp] + ACP  (cytosol)
   Genes: NC_022997_1_123013_123939 or NC_022997_1_1534510_1533278 or NC_022997_1_1538141_1536915 or NC_022997_1_200861_199635 or NC_022997_1_2238849_2237194 or NC_022997_1_2355438_2354185 or NC_022997_1_2397655_2396450 or NC_022997_1_3538040_3537075 or NC_022997_1_964286_963027

14. (3R)-3-Hydroxyhexanoyl-[acyl-carrier-protein]:NADP+ oxidoreductase, EC 1.1.1.100
   NADP + D-3-Hydroxyhexanoyl-[acp] <=> H+ + NADPH + 3-Oxohexanoyl-[acp]  (cytosol)
   Genes: NC_022997_1_2238849_2237194 or NC_022997_1_2357019_2356279

15. Butyryl-[acyl-carrier protein]:malonyl-CoA C-acyltransferase(decarboxylating, oxoacyl- and enoyl-reducing and thioester-hydrolysing), EC 1.3.1.39, 1.3.1.10
   H+ + NADPH + But-2-enoyl-[acyl-carrier protein] => NADP + Butyryl-ACP  (cytosol)
   Genes: NC_022997_1_1718990_1718232

16. 3-hydroxyacyl-[acyl-carrier-protein] dehydratase (n-C4:0), EC 4.2.1.59, 4.2.1.58, 4.2.1.60, 4.2.1.61
   (R)-3-Hydroxyacyl-[acyl-carrier protein] <=> H2O + But-2-enoyl-[acyl-carrier protein]  (cytosol)
   Genes: NC_022997_1_201455_200946

17. (3R)-3-Hydroxybutanoyl-[acyl-carrier-protein] hydro-lyase, EC 4.2.1.59, 4.2.1.58, 4.2.1.60, 4.2.1.61
   D-3-Hydroxyhexanoyl-[acp] <=> H2O + (2E)-Hexenoyl-[acp]  (cytosol)
   Genes: NC_022997_1_201455_200946 or NC_022997_1_2238849_2237194

18. Hexanoyl-[acyl-carrier protein]:malonyl-CoA C-acyltransferase(decarboxylating, oxoacyl- and enoyl-reducing), EC 1.3.1.9
   H+ + NADH + (2E)-Hexenoyl-[acp] => NAD + Hexanoyl-ACP  (cytosol)
   Genes: NC_022997_1_1718990_1718232 or NC_022997_1_199452_198685 or NC_022997_1_2238849_2237194

19. hexanoyl-[acyl-carrier protein]:malonyl-[acyl-carrier-protein] C-acyltransferase (decarboxylating), EC 2.3.1.179, 2.3.1.41
   H+ + Hexanoyl-ACP + Malonyl-acyl-carrierprotein- => CO2 + 3-oxooctanoyl-acp + ACP  (cytosol)
   Genes: NC_022997_1_123013_123939 or NC_022997_1_1534510_1533278 or NC_022997_1_1538141_1536915 or NC_022997_1_200861_199635 or NC_022997_1_2238849_2237194 or NC_022997_1_2355438_2354185 or NC_022997_1_2397655_2396450 or NC_022997_1_3538040_3537075 or NC_022997_1_964286_963027

20. (3R)-3-Hydroxyoctanoyl-[acyl-carrier-protein]:NADP+ oxidoreductase, EC 1.1.1.100
   NADP + (R)-3-Hydroxyoctanoyl-[acyl-carrier protein] <=> H+ + NADPH + 3-oxooctanoyl-acp  (cytosol)
   Genes: NC_022997_1_2238849_2237194 or NC_022997_1_2357019_2356279

21. Hexanoyl-[acyl-carrier protein]:oxoacyl- and enoyl-reducing and thioester-hydrolysing), EC 1.3.1.39, 1.3.1.10
   H+ + NADPH + (2E)-Hexenoyl-[acp] => NADP + Hexanoyl-ACP  (cytosol)
   Genes: NC_022997_1_1718990_1718232 or NC_022997_1_2238849_2237194

22. (3R)-3-Hydroxypalmitoyl-[acyl-carrier-protein] hydro-lyase, EC 4.2.1.59, 4.2.1.58, 4.2.1.60, 4.2.1.61
   R-3-hydroxypalmitoyl-acyl-carrierprotein- <=> H2O + (2E)-Hexadecenoyl-[acp]  (cytosol)
   Genes: NC_022997_1_201455_200946 or NC_022997_1_2238849_2237194

23. Hexadecanoyl-[acyl-carrier protein]:malonyl-CoA C-acyltransferase(decarboxylating, oxoacyl- and enoyl-reducing), EC 1.3.1.9
   H+ + NADH + (2E)-Hexadecenoyl-[acp] => NAD + hexadecanoyl-acp  (cytosol)
   Genes: NC_022997_1_1718990_1718232 or NC_022997_1_199452_198685 or NC_022997_1_2238849_2237194

24. Hexadecanoyl-[acyl-carrier protein:malonyl-CoA C-acyltransferase(decarboxylating, oxoacyl- and enoyl-reducing and thioester-hydrolysing), EC 1.3.1.39, 1.3.1.10
   H+ + NADPH + (2E)-Hexadecenoyl-[acp] => NADP + hexadecanoyl-acp  (cytosol)
   Genes: NC_022997_1_1718990_1718232 or NC_022997_1_2238849_2237194

25. trans hexadecenoyl-[acp] reductase, EC 1.3.1.9
   H+ + NADH + (2E)-Hexadecenoyl-[acp] => NAD + Palmitoyl-ACP  (cytosol)
   Genes: NC_022997_1_1718990_1718232 or NC_022997_1_199452_198685

26. trans hexadecenoyl-[acp] reductase (NADPH, B-specific), EC 1.3.1.39, 1.3.1.10
   H+ + NADPH + (2E)-Hexadecenoyl-[acp] <=> NADP + Palmitoyl-ACP  (cytosol)
   Genes: NC_022997_1_1718990_1718232

27. (3R)-3-Hydroxybutanoyl-[acyl-carrier-protein] hydro-lyase, EC 4.2.1.59, 4.2.1.58, 4.2.1.60, 4.2.1.61
   (R)-3-Hydroxyoctanoyl-[acyl-carrier protein] => H2O + (2E)-Octenoyl-[acp]  (cytosol)
   Genes: NC_022997_1_201455_200946 or NC_022997_1_2238849_2237194

28. Octanoyl-[acyl-carrier protein]:malonyl-CoA C-acyltransferase(decarboxylating, oxoacyl- and enoyl-reducing), EC 1.3.1.9
   H+ + NADH + (2E)-Octenoyl-[acp] => NAD + Octanoyl-ACP  (cytosol)
   Genes: NC_022997_1_1718990_1718232 or NC_022997_1_199452_198685 or NC_022997_1_2238849_2237194

29. Octanoyl-[acyl-carrier protein]:malonyl-[acyl-carrier-protein] C-acyltransferase (decarboxylating), EC 2.3.1.179, 2.3.1.41
   H+ + Octanoyl-ACP + Malonyl-acyl-carrierprotein- => CO2 + 3-oxodecanoyl-acp + ACP  (cytosol)
   Genes: NC_022997_1_123013_123939 or NC_022997_1_1534510_1533278 or NC_022997_1_1538141_1536915 or NC_022997_1_200861_199635 or NC_022997_1_2238849_2237194 or NC_022997_1_2355438_2354185 or NC_022997_1_2397655_2396450 or NC_022997_1_3538040_3537075 or NC_022997_1_964286_963027

30. (3R)-3-Hydroxydecanoyl-[acyl-carrier-protein]:NADP+ oxidoreductase, EC 1.1.1.100
   H+ + NADPH + 3-oxodecanoyl-acp => NADP + (R)-3-Hydroxydecanoyl-[acyl-carrier protein]  (cytosol)
   Genes: NC_022997_1_2238849_2237194 or NC_022997_1_2357019_2356279

31. (3R)-3-Hydroxybutanoyl-[acyl-carrier-protein] hydro-lyase, EC 4.2.1.59, 4.2.1.58, 4.2.1.60, 4.2.1.61
   (R)-3-Hydroxydecanoyl-[acyl-carrier protein] <=> H2O + (2E)-Decenoyl-[acp]  (cytosol)
   Genes: NC_022997_1_201455_200946 or NC_022997_1_2238849_2237194

32. Decanoyl-[acyl-carrier protein]:malonyl-CoA C-acyltransferase(decarboxylating, oxoacyl- and enoyl-reducing), EC 1.3.1.9
   H+ + NADH + (2E)-Decenoyl-[acp] => NAD + Decanoyl-ACP  (cytosol)
   Genes: NC_022997_1_1718990_1718232 or NC_022997_1_199452_198685 or NC_022997_1_2238849_2237194

33. Decanoyl-[acyl-carrier protein]:malonyl-[acyl-carrier-protein] C-acyltransferase (decarboxylating), EC 2.3.1.179, 2.3.1.41
   H+ + Decanoyl-ACP + Malonyl-acyl-carrierprotein- => CO2 + 3-oxododecanoyl-acp + ACP  (cytosol)
   Genes: NC_022997_1_123013_123939 or NC_022997_1_1534510_1533278 or NC_022997_1_1538141_1536915 or NC_022997_1_200861_199635 or NC_022997_1_2238849_2237194 or NC_022997_1_2355438_2354185 or NC_022997_1_2397655_2396450 or NC_022997_1_3538040_3537075 or NC_022997_1_964286_963027

34. (3R)-3-Hydroxydodecanoyl-[acyl-carrier-protein]:NADP+ oxidoreductase, EC 1.1.1.100
   NADP + D-3-Hydroxydodecanoyl-[acp] <=> H+ + NADPH + 3-oxododecanoyl-acp  (cytosol)
   Genes: NC_022997_1_2238849_2237194 or NC_022997_1_2357019_2356279

35. fatty-acyl-ACP hydrolase, EC 3.1.2.14
   H2O + Decanoyl-ACP => H+ + ACP + Decanoate  (cytosol)

36. Decanoyl-[acyl-carrier protein]:malonyl-CoA C-acyltransferase(decarboxylating, oxoacyl- and enoyl-reducing and thioester-hydrolysing), EC 1.3.1.39, 1.3.1.10
   H+ + NADPH + (2E)-Decenoyl-[acp] => NADP + Decanoyl-ACP  (cytosol)
   Genes: NC_022997_1_1718990_1718232 or NC_022997_1_2238849_2237194

37. fatty-acyl-ACP hydrolase, EC 3.1.2.14
   H2O + Octanoyl-ACP => H+ + ACP + octanoate  (cytosol)

38. Octanoyl-[acyl-carrier protein]:malonyl-CoA C-acyltransferase(decarboxylating, oxoacyl- and enoyl-reducing and thioester-hydrolysing), EC 1.3.1.39, 1.3.1.10
   H+ + NADPH + (2E)-Octenoyl-[acp] => NADP + Octanoyl-ACP  (cytosol)
   Genes: NC_022997_1_1718990_1718232 or NC_022997_1_2238849_2237194

39. (3R)-3-Hydroxypalmitoyl-[acyl-carrier-protein] hydro-lyase, EC 4.2.1.59, 4.2.1.58, 4.2.1.60, 4.2.1.61
   HMA <=> H2O + (2E)-Tetradecenoyl-[acp]  (cytosol)
   Genes: NC_022997_1_201455_200946 or NC_022997_1_2238849_2237194

40. Tetradecanoyl-[acyl-carrier protein]:malonyl-CoA C-acyltransferase(decarboxylating, oxoacyl- and enoyl-reducing), EC 1.3.1.9
   H+ + NADH + (2E)-Tetradecenoyl-[acp] => NAD + Myristoyl-ACP  (cytosol)
   Genes: NC_022997_1_1718990_1718232 or NC_022997_1_199452_198685 or NC_022997_1_2238849_2237194

41. Tetradecanoyl-[acyl-carrier protein]:malonyl-[acyl-carrier-protein] C-acyltransferase (decarboxylating), EC 2.3.1.179, 2.3.1.41
   H+ + Myristoyl-ACP + Malonyl-acyl-carrierprotein- => CO2 + 3-oxohexadecanoyl-acp + ACP  (cytosol)
   Genes: NC_022997_1_123013_123939 or NC_022997_1_1534510_1533278 or NC_022997_1_1538141_1536915 or NC_022997_1_200861_199635 or NC_022997_1_2238849_2237194 or NC_022997_1_2355438_2354185 or NC_022997_1_2397655_2396450 or NC_022997_1_3538040_3537075 or NC_022997_1_964286_963027

42. (3R)-3-Hydroxypalmitoyl-[acyl-carrier-protein]:NADP+ oxidoreductase, EC 1.1.1.100
   NADP + R-3-hydroxypalmitoyl-acyl-carrierprotein- <=> H+ + NADPH + 3-oxohexadecanoyl-acp  (cytosol)
   Genes: NC_022997_1_2238849_2237194 or NC_022997_1_2357019_2356279

43. fatty-acyl-ACP hydrolase, EC 3.1.2.14
   H2O + Myristoyl-ACP => H+ + ACP + Myristic acid  (cytosol)

44. Tetradecanoyl-[acyl-carrier protein]:malonyl-CoA C-acyltransferase(decarboxylating, oxoacyl- and enoyl-reducing and thioester-hydrolysing), EC 1.3.1.39, 1.3.1.10
   H+ + NADPH + (2E)-Tetradecenoyl-[acp] => NADP + Myristoyl-ACP  (cytosol)
   Genes: NC_022997_1_1718990_1718232 or NC_022997_1_2238849_2237194

45. (3R)-3-Hydroxybutanoyl-[acyl-carrier protein]:NADP+ oxidoreductase, EC 1.1.1.100
   NADP + (R)-3-Hydroxybutanoyl-[acyl-carrier protein] <=> H+ + NADPH + Acetoacetyl-ACP  (cytosol)
   Genes: NC_022997_1_2238849_2237194 or NC_022997_1_2357019_2356279

46. Acyl-[acyl-carrier-protein]:malonyl-[acyl-carrier-protein] C-acyltransferase (decarboxylating), EC 2.3.1.179, 2.3.1.41
   H+ + Malonyl-acyl-carrierprotein- + Acetyl-ACP => CO2 + Acetoacetyl-ACP + ACP  (cytosol)
   Genes: NC_022997_1_123013_123939 or NC_022997_1_1534510_1533278 or NC_022997_1_1538141_1536915 or NC_022997_1_200861_199635 or NC_022997_1_2238849_2237194 or NC_022997_1_2355438_2354185 or NC_022997_1_2397655_2396450 or NC_022997_1_3538040_3537075 or NC_022997_1_964286_963027

47. Dodecanoyl-[acyl-carrier protein]: malonyl-CoA C-acyltransferase(decarboxylating, oxoacyl- and enoyl-reducing and thioester-hydrolysing), EC 1.3.1.39, 1.3.1.10
   H+ + NADPH + (2E)-Dodecenoyl-[acp] => NADP + Dodecanoyl-ACP  (cytosol)
   Genes: NC_022997_1_1718990_1718232 or NC_022997_1_2238849_2237194

48. acyl-[acyl-carrier-protein]:NAD+ oxidoreductase, EC 1.3.1.9
   H+ + NADH + trans-2,3-Dehydroacyl-[acyl-carrier protein] => NAD + Acyl-[acyl-carrier protein]  (cytosol)
   Genes: NC_022997_1_1718990_1718232 or NC_022997_1_199452_198685

49. Acyl-[acyl-carrier protein]:NADP+ oxidoreductase (A-specific), EC 1.3.1.39, 1.3.1.10
   H+ + NADPH + trans-2,3-Dehydroacyl-[acyl-carrier protein] => NADP + Acyl-[acyl-carrier protein]  (cytosol)
   Genes: NC_022997_1_1718990_1718232

50. (3R)-3-Hydroxypalmitoyl-[acyl-carrier protein] hydro-lyase, EC 4.2.1.59, 4.2.1.58, 4.2.1.60, 4.2.1.61
   R-3-hydroxypalmitoyl-acyl-carrierprotein- <=> H2O + 2-Hexadecenoyl-[acyl-carrier protein]  (cytosol)
   Genes: NC_022997_1_201455_200946

51. rxn07579, EC 1.3.1.9
   H+ + NADH + (2E)-Octadecenoyl-[acp] => NAD + Stearoyl-[acyl-carrier protein]  (cytosol)
   Genes: NC_022997_1_1718990_1718232 or NC_022997_1_199452_198685

52. RXN-9548, EC 3.1.2.14
   H2O + Stearoyl-[acyl-carrier protein] => H+ + ACP + ocdca  (cytosol)

53. 3-oxoacyl-[acyl-carrier-protein] reductase (n-C12:1), EC 1.1.1.100
   H+ + NADPH + 3-oxo-cis-dodec-5-enoyl-[acyl-carrier protein] <=> NADP + (R)-3-hydroxy-cis-dodec-5-enoyl-[acyl-carrier protein]  (cytosol)
   Genes: NC_022997_1_2357019_2356279

54. 3-hydroxyacyl-[acyl-carrier-protein] dehydratase (n-C12:1), EC 4.2.1.59, 4.2.1.58, 4.2.1.60, 4.2.1.61
   (R)-3-hydroxy-cis-dodec-5-enoyl-[acyl-carrier protein] => H2O + trans-3-cis-5-dodecenoyl-[acyl-carrier protein]  (cytosol)
   Genes: NC_022997_1_201455_200946

55. enoyl-[acyl-carrier-protein] reductase (NADH) (n-C12:1), EC 1.3.1.9
   H+ + NADH + trans-3-cis-5-dodecenoyl-[acyl-carrier protein] <=> NAD + cis-dodec-5-enoyl-[acyl-carrier protein]  (cytosol)
   Genes: NC_022997_1_1718990_1718232 or NC_022997_1_199452_198685

56. enoyl-[acyl-carrier-protein] reductase (NADPH) (n-C12:1), EC 1.3.1.39, 1.3.1.10
   H+ + NADPH + trans-3-cis-5-dodecenoyl-[acyl-carrier protein] <=> NADP + cis-dodec-5-enoyl-[acyl-carrier protein]  (cytosol)
   Genes: NC_022997_1_1718990_1718232

57. 3-oxoacyl-[acyl-carrier-protein] reductase (n-C14:1), EC 1.1.1.100
   H+ + NADPH + 3-oxo-cis-myristol-7-eoyl-[acyl-carrier protein] <=> NADP + (R)-3-hydroxy-cis-myristol-7-eoyl-[acyl-carrier protein]  (cytosol)
   Genes: NC_022997_1_2357019_2356279

58. 3-hydroxyacyl-[acyl-carrier-protein] dehydratase (n-C14:1), EC 4.2.1.59, 4.2.1.58, 4.2.1.60, 4.2.1.61
   (R)-3-hydroxy-cis-myristol-7-eoyl-[acyl-carrier protein] => H2O + trans-3-cis-7-myristoleoyl-[acyl-carrier protein]  (cytosol)
   Genes: NC_022997_1_201455_200946

59. enoyl-[acyl-carrier-protein] reductase (NADH) (n-C14:1), EC 1.3.1.9
   H+ + NADH + trans-3-cis-7-myristoleoyl-[acyl-carrier protein] <=> NAD + Tetradecenoyl-ACP  (cytosol)
   Genes: NC_022997_1_1718990_1718232 or NC_022997_1_199452_198685

60. enoyl-[acyl-carrier-protein] reductase (NADPH) (n-C14:1), EC 1.3.1.39, 1.3.1.10
   H+ + NADPH + trans-3-cis-7-myristoleoyl-[acyl-carrier protein] <=> NADP + Tetradecenoyl-ACP  (cytosol)
   Genes: NC_022997_1_1718990_1718232

61. 3-oxoacyl-[acyl-carrier-protein] reductase (n-C16:1), EC 1.1.1.100
   H+ + NADPH + 3-oxo-cis-palm-9-eoyl-[acyl-carrier protein] <=> NADP + (R)-3-hydroxy-cis-palm-9-eoyl-[acyl-carrier protein]  (cytosol)
   Genes: NC_022997_1_2357019_2356279

62. 3-hydroxyacyl-[acyl-carrier-protein] dehydratase (n-C16:1), EC 4.2.1.59, 4.2.1.58, 4.2.1.60, 4.2.1.61
   (R)-3-hydroxy-cis-palm-9-eoyl-[acyl-carrier protein] => H2O + trans-3-cis-9-palmitoleoyl-[acyl-carrier protein]  (cytosol)
   Genes: NC_022997_1_201455_200946

63. enoyl-[acyl-carrier-protein] reductase (NADH) (n-C16:1), EC 1.3.1.9
   H+ + NADH + trans-3-cis-9-palmitoleoyl-[acyl-carrier protein] <=> NAD + Hexadecenoyl-ACP  (cytosol)
   Genes: NC_022997_1_1718990_1718232 or NC_022997_1_199452_198685

64. enoyl-[acyl-carrier-protein] reductase (NADPH) (n-C16:1), EC 1.3.1.39, 1.3.1.10
   H+ + NADPH + trans-3-cis-9-palmitoleoyl-[acyl-carrier protein] <=> NADP + Hexadecenoyl-ACP  (cytosol)
   Genes: NC_022997_1_1718990_1718232

65. 3-oxoacyl-[acyl-carrier-protein] reductase (n-C18:0), EC 1.1.1.100
   H+ + NADPH + 3-Oxooctadecanoyl-[acyl-carrier protein] <=> NADP + R-3-Hydroxyoctadecanoyl-acyl-carrierprotein-  (cytosol)
   Genes: NC_022997_1_2357019_2356279

66. 3-hydroxyacyl-[acyl-carrier-protein] dehydratase (n-C18:0), EC 4.2.1.59, 4.2.1.58, 4.2.1.60, 4.2.1.61
   R-3-Hydroxyoctadecanoyl-acyl-carrierprotein- => H2O + trans-octadec-2-enoyl-[acyl-carrier protein]  (cytosol)
   Genes: NC_022997_1_201455_200946

67. 3-oxoacyl-[acyl-carrier-protein] reductase (n-C18:1), EC 1.1.1.100
   H+ + NADPH + 3-oxo-cis-vacc-11-enoyl-[acyl-carrier protein] <=> NADP + (R)-3-hydroxy-cis-vacc-11-enoyl-[acyl-carrier protein]  (cytosol)
   Genes: NC_022997_1_2357019_2356279

68. 3-hydroxyacyl-[acyl-carrier-protein] dehydratase (n-C18:1), EC 4.2.1.59, 4.2.1.58, 4.2.1.60, 4.2.1.61
   (R)-3-hydroxy-cis-vacc-11-enoyl-[acyl-carrier protein] => H2O + trans-3-cis-11-vacceoyl-[acyl-carrier protein]  (cytosol)
   Genes: NC_022997_1_201455_200946

69. enoyl-[acyl-carrier-protein] reductase (NADH) (n-C18:1), EC 1.3.1.9
   H+ + NADH + trans-3-cis-11-vacceoyl-[acyl-carrier protein] <=> NAD + Octadecenoyl-ACP  (cytosol)
   Genes: NC_022997_1_1718990_1718232 or NC_022997_1_199452_198685

70. enoyl-[acyl-carrier-protein] reductase (NADPH) (n-C18:1), EC 1.3.1.39, 1.3.1.10
   H+ + NADPH + trans-3-cis-11-vacceoyl-[acyl-carrier protein] <=> NADP + Octadecenoyl-ACP  (cytosol)
   Genes: NC_022997_1_1718990_1718232

71. fatty-acyl-ACP hydrolase, EC 3.1.2.14
   H2O + Octadecanoyl-ACP => H+ + ACP + ocdca  (cytosol)

Subsystem: even iso-branched-chain fatty acid biosynthesis